AGORA2 Cronobacter sakazakii ES35: Biotin metabolism
Organism: Cronobacter sakazakii ES35
19 reactions and 14 genes.

1. 8-amino-7-oxononanoate synthase, EC 2.3.1.47
   L-alanine + H+ + Pimeloyl-CoA <-> 8-Amino-7-oxononanoate + CO2 + CoA  (cytosol)

2. adenosylmethionine-8-amino-7-oxononanoate transaminase, EC 2.6.1.62
   8-Amino-7-oxononanoate + S-Adenosyl-L-methionine <-> S-Adenosyl-4-methylthio-2-oxobutanoate + 7,8-Diaminononanoate  (cytosol)
   Genes: 1159614.3.1630.peg

3. dethiobiotin synthase, EC 6.3.3.3
   ATP + CO2 + 7,8-Diaminononanoate -> ADP + Dethiobiotin + 3 H+ + phosphate  (cytosol)
   Genes: 1159614.3.1634.peg or 1159614.3.2346.peg

4. Biotin synthase, EC 2.8.1.6
   S-Adenosyl-L-methionine + Dethiobiotin + Sulfur -> Biotin + 5-Deoxyadenosine + H+ + L-methionine  (cytosol)
   Genes: 1159614.3.1631.peg

5. Biotin-amide amidohydrolase
   Biotin amide + H2O <-> Biotin + Ammonium  (cytosol)
   Genes: argE or UQ1_RS0120525 or CsakCS931_RS06305

6. Biotin sulfoxide reductase, EC 1.-.-.-
   d-biotin d-sulfoxide + H+ + NADH -> Biotin + H2O + NAD+  (cytosol)
   Genes: UQ1_RS0101970 or WP_004387611.1

7. Biotin sulfoxide reductase, EC 1.-.-.-
   d-biotin d-sulfoxide + H+ + NADPH -> Biotin + H2O + NADP+  (cytosol)
   Genes: WP_004387611.1 or UQ1_RS0101970

8. biotin-carboxyl-carrier-protein:carbon-dioxide ligase (ADP-forming)
   Holocarboxylase (biotin covalent bound to Lys residue of apoC) + ATP + Bicarbonate -> ADP + Carboxybiotin-carboxyl-carrier protein + H+ + phosphate  (cytosol)
   Genes: (UQ1_RS0105875 and UQ1_RS0105880 and UQ1_RS0100980 and unknown gene) or purK

9. Biotinidase (Biotin), EC 3.5.1.12
   Biocytin + H2O -> Biotin + L-lysine  (cytosol)
   Genes: CsakCS931_RS06305 or UQ1_RS0120525 or argE

10. Malonyl-CoA methyltransferase BioC, EC 2.1.1.197
   S-Adenosyl-L-methionine + Malonyl-CoA -> S-Adenosyl-L-homocysteine + Malonyl-CoA methyl ester  (cytosol)

11. Malonyl-CoA condensation catalyzed by FabH
   H+ + Malonyl-[acyl-carrier protein] + Malonyl-CoA methyl ester -> 3-ketoglutaryl-ACP methyl ester + CO2 + CoA  (cytosol)

12. 3-ketoacyl-ACP-reductase (FabG)
   3-ketoglutaryl-ACP methyl ester + H+ + NADPH -> 3-hydroxyglutaryl-ACP methyl ester + NADP+  (cytosol)

13. 3-hydroxyacyl-ACP-dehydratase (FabZ)
   3-hydroxyglutaryl-ACP methyl ester -> Enoylglutaryl-ACP methyl ester + H2O  (cytosol)

14. Enoyl-ACP-reductase (FabI)
   Enoylglutaryl-ACP methyl ester + H+ + NADPH -> Glutaryl-ACP methyl ester + NADP+  (cytosol)

15. Glutaryl-ACP condensation catalyzed by FabB or FabF
   Glutaryl-ACP methyl ester + H+ + Malonyl-[acyl-carrier protein] -> 3-ketopimeloyl-ACP methyl ester + acyl carrier protein + CO2  (cytosol)

16. 3-ketoacyl-ACP-reductase (FabG)
   3-ketopimeloyl-ACP methyl ester + H+ + NADPH -> 3-hydroxypimeloyl-ACP methyl ester + NADP+  (cytosol)

17. 3-hydroxyacyl-ACP-dehydratase (FabZ)
   3-hydroxypimeloyl-ACP methyl ester -> Enoylpimeloyl-ACP methyl ester + H2O  (cytosol)

18. Enoyl-ACP-reductase (FabI)
   Enoylpimeloyl-ACP methyl ester + H+ + NADPH -> NADP+ + Pimeloyl-ACP methyl ester  (cytosol)

19. Cleavage of ester from pimeloyl-ACP methyl ester (BioH), EC 3.1.1.85
   H2O + Pimeloyl-ACP methyl ester -> H+ + methanol + Pimeloyl-ACP  (cytosol)
   Genes: 1159614.3.449_4.peg

Genes: 1159614.3.1630.peg, argE, UQ1_RS0120525, CsakCS931_RS06305, UQ1_RS0101970, WP_004387611.1, UQ1_RS0105875, UQ1_RS0105880, UQ1_RS0100980, purK, 1159614.3.1631.peg, 1159614.3.1634.peg, 1159614.3.2346.peg, 1159614.3.449_4.peg